Glutamicibacter_sp_S1_bc1_testmultiplegenomes (TheMEMOLab/SalmonMicrobialGenomeAtlas_SMGA): Biotin metabolism
Organism: an organism or community that the file does not name
3 reactions and 3 genes.

- Biotinyl-5-AMP + Diphosphate → ATP + Biotin + H+ in the cytosol. biotin-[acetyl-CoA-carboxylase] ligase, irreversible, encoded by Glutamicibacter_sp._S1_bc1__testmultiplegenomes.RAST.CDS.2827.
- Apocarboxylase (Lys residue) + Biotinyl-5-AMP → AMP + Holocarboxylase (biotin covalent bound to Lys residue of apoC) + H+ in the cytosol. Holocarboxylase Synthestase (Biotin Protein Ligase), encoded by Glutamicibacter_sp._S1_bc1__testmultiplegenomes.RAST.CDS.2827.
- Holocarboxylase (biotin covalent bound to Lys residue of apoC) + ATP + Bicarbonate → ADP + Carboxybiotin-carboxyl-carrier protein + H+ + phosphate in the cytosol. biotin-carboxyl-carrier-protein:carbon-dioxide ligase (ADP-forming), encoded by (Glutamicibacter_sp._S1_bc1__testmultiplegenomes.RAST.CDS.2630 or Glutamicibacter_sp._S1_bc1__testmultiplegenomes.RAST.CDS.2802) and (Glutamicibacter_sp._S1_bc1__testmultiplegenomes.RAST.CDS.2802 or Glutamicibacter_sp._S1_bc1__testmultiplegenomes.RAST.CDS.2630).